output_orthofinder_from_ec042 (PaulineGHG/aucomana): formaldehyde assimilation I (serine pathway)
Organism: an organism or community that the file does not name
6 reactions and 10 genes.

reaction | equation | compartment | EC | gene rule | PMID
glycerate kinase 1 | D-glycerate + ATP -> H+ + 2-phospho-D-glycerate + ADP | cytosol | - | (UTI89_C0542) or (UTI89_C3555) | -
enolase | 2-phospho-D-glycerate <-> H2O + phosphoenolpyruvate | cytosol | - | UTI89_C3148 | -
phosphoenolpyruvate carboxylase | phosphoenolpyruvate + hydrogencarbonate -> phosphate + oxaloacetate | cytosol | - | UTI89_C4547 | -
NAD-dependent malic enzyme | (S)-malate + NAD+ <-> oxaloacetate + NADH + H+ | cytosol | - | (UTI89_C3667) or (UTI89_C1697) | -
2,3-bisphosphoglycerate-dependent phosphoglycerate mutase | 2-phospho-D-glycerate <-> 3-phospho-D-glycerate | cytosol | - | (UTI89_C5168) or (UTI89_C0752) or (UTI89_C4157) | -
serine hydroxymethyltransferase | L-serine + a tetrahydrofolate <-> a 5,10-methylenetetrahydrofolate + glycine + H2O | cytosol | - | UTI89_C2870 | -

Genes: UTI89_C3148, UTI89_C0542, UTI89_C3555, UTI89_C2870, UTI89_C3667, UTI89_C1697, UTI89_C4547, UTI89_C5168, UTI89_C0752, UTI89_C4157